AGORA2 Salmonella enterica subsp enterica serovar Montevideo str IA 2010008286: Vitamin B2 metabolism
Organism: Salmonella enterica subsp enterica serovar Montevideo str IA 2010008286
13 reactions and 14 genes.

- D-ribulose 5-phosphate(2-) => 3,4-dihydroxy-2-butanone 4-phosphate + Formate + H+ in the cytosol. 3,4-Dihydroxy-2-butanone-4-phosphate synthase (EC 4.1.99.12), encoded by 882868.3.920_6.peg.
- 4-(1-D-Ribitylamino)-5-aminouracil + 3,4-dihydroxy-2-butanone 4-phosphate => 6,7-Dimethyl-8-(1-D-ribityl)lumazine + 2 H2O + phosphate in the cytosol. riboflavin synthase (EC 2.5.1.9), encoded by 882868.3.2075_8.peg.
- 2 6,7-Dimethyl-8-(1-D-ribityl)lumazine => 4-(1-D-Ribitylamino)-5-aminouracil + Riboflavin in the cytosol. riboflavin synthase (EC 2.5.1.9), encoded by 882868.3.3725_10.peg.
- ATP + Riboflavin => ADP + FMN + H+ in the cytosol. Riboflavin Kinase (EC 2.7.1.26), encoded by 882868.3.504_19_17.peg.
- ATP + FMN + H+ => FAD + Diphosphate in the cytosol. FMN Adenylyltransferase (EC 2.7.7.2), encoded by 882868.3.504_19_17.peg.
- 2,5-Diamino-6-(ribosylamino)-4-(3H)-pyrimidinone 5-phosphate + H2O + H+ => 5-Amino-6-(5-phosphoribosylamino)uracil + Ammonium in the cytosol. diaminohydroxyphosphoribosylaminopryrimidine deaminase (25drapp) (EC 3.5.4.26), encoded by 882868.3.2074_2_5.peg.
- 5-Amino-6-(5-phosphoribosylamino)uracil + H+ + NADPH => 5-Amino-6-(5-phosphoribitylamino)uracil + NADP+ in the cytosol. 5-amino-6-(5-phosphoribosylamino)uracil reductase (EC 1.1.1.193), encoded by 882868.3.2074_2_5.peg.
- 5-Amino-6-(5-phosphoribitylamino)uracil + H2O => 4-(1-D-Ribitylamino)-5-aminouracil + phosphate in the cytosol. pyrimidine phosphatase (EC 3.1.3.-), no gene assigned.
- 4 Fe2+ + 4 H+ + O2 => 4 Fe3+ + 2 H2O in the cytosol. Ferroxidase (EC 1.16.3.1), encoded by SEEM8286_RS38650.
- GTP + 3 H2O => 2,5-Diamino-6-hydroxy-4-(5-phosphoribosylamino)-pyrimidine + Formate + 2 H+ + Diphosphate in the cytosol. GTP cyclohydrolase II (EC 3.5.4.25), encoded by 882868.3.4060.peg.
- 2,5-Diamino-6-hydroxy-4-(5-phosphoribosylamino)-pyrimidine + H2O + H+ => 5-Amino-6-(5-phosphoribosylamino)uracil + Ammonium in the cytosol. diaminohydroxyphosphoribosylaminopyrimidine deaminase (EC 3.5.4.26), encoded by SEEM8286_RS33155 and SEEM8286_RS33155.
- ATP + GTP => AMP + Guanosine 3-diphosphate 5-triphosphate + H+ in the cytosol. GTP diphosphokinase (EC 2.7.6.5), encoded by SEEM8286_RS28995 or SEEM8286_RS30625.
- H2O + NMN => phosphate + N-Ribosylnicotinamide in the cytosol. 5-Nucleotidase (dTMP) (EC 3.1.3.35, 3.1.3.5, 3.1.3.89), encoded by (SEEM8286_RS33525 or SEEM8286_RS36785 or SEEM8286_RS25765) or SEEM8286_RS23885.